Path2Models BMID000000141845: Reactions with no subsystem (part 4 of 5)
Organism: Chloracidobacterium thermophilum (strain B)
638 reactions and 403 genes.

- 2 H(+) + an N-acylated amino acid + a peptide <=> an N-acylated peptide + H2O in the intracellular. MNXR61856_i (EC 3.4.19.1), encoded by MetaCyc_GHDQ_62_MONOMER or MetaCyc_GHDQ_874_MONOMER or MetaCyc_GHDQ_1198_MONOMER or MetaCyc_GHDQ_1206_MONOMER or MetaCyc_GHDQ_1882_MONOMER.
- dipeptide <=> a peptide in the intracellular. MNXR61752_i (EC 3.4.14.1), encoded by MetaCyc_GHDQ_62_MONOMER or MetaCyc_GHDQ_874_MONOMER or MetaCyc_GHDQ_1198_MONOMER or MetaCyc_GHDQ_1206_MONOMER or MetaCyc_GHDQ_1882_MONOMER.
- a peptide + L-glutamate <=> a L-glutamyl peptide + H2O in the intracellular. MNXR61748_i (EC 3.4.11.7), encoded by MetaCyc_GHDQ_2928_MONOMER.
- a peptide <=> a cleaved lipoprotein signal peptide + H2O in the intracellular. MNXR63863_i (EC 3.4.21.-), encoded by MetaCyc_GHDQ_998_MONOMER.
- H(+) + a peptidoglycan dimer (meso-diaminopimelate containing) + Undecaprenyl diphosphate <=> 2 N-acetylmuramoyl-L-alanyl-D-glutamyl-meso-2,6-diaminopimelyl-D-alanyl-D-alanine-diphosphoundecaprenyl-N-acetylglucosamine in the intracellular. MNXR63920_i (EC 2.4.1.129), encoded by MetaCyc_GHDQ_698_MONOMER.
- 2 H(+) + 2 superoxide <=> hydrogen peroxide + dioxygen in the intracellular. superoxide:superoxide oxidoreductase (EC 1.15.1.1), encoded by MetaCyc_GHDQ_2708_MONOMER or MetaCyc_GHDQ_491_MONOMER. KEGG R00275.
- H(+) + 2-iminoacetate + hydrogen peroxide <=> glycine + dioxygen in the intracellular. MNXR22261_i (EC 1.4.3.19), encoded by MetaCyc_GHDQ_1330_MONOMER or MetaCyc_GHDQ_1500_MONOMER or MetaCyc_GHDQ_2211_MONOMER.
- 2-amino-3-hydroxybutanoic acid <=> glycine + acetaldehyde in the intracellular. MNXR63891_i (EC 4.1.2.5), encoded by MetaCyc_GHDQ_1192_MONOMER.
- 2 H2O + acetaldehyde <=> hydrogen peroxide + ethanol in the intracellular. MNXR1047_i (EC 1.11.1.6), encoded by MetaCyc_GHDQ_1963_MONOMER.
- ethanol + phosphate <=> ethyl phosphate(2-) + H2O in the intracellular. MNXR23435_i (EC 3.1.3.1), no gene assigned.
- 4-fluoro-L-threonine zwitterion + acetaldehyde <=> L-threonine zwitterion + fluoroacetaldehyde in the intracellular. fluoroacetaldehyde:L-threonine aldehydetransferase (EC 2.2.1.8), no gene assigned. KEGG R07247.
- H2O + cobalt-precorrin-5A <=> H(+) + cobalt-precorrin-5B + acetaldehyde in the intracellular. MNXR9226_i (EC 3.7.1.12), no gene assigned.
- 2 H(+) + S-adenosyl-L-homocysteine + cobalt-precorrin-6A <=> S-adenosyl-L-methionine + cobalt-precorrin-5B in the intracellular. MNXR9218_i (EC 2.1.1.195), no gene assigned.
- 2 H(+) + S-adenosyl-L-methionine + cobalt-precorrin-7 <=> CO(2) + S-adenosyl-L-homocysteine + cobalt-precorrin-8x in the intracellular. MNXR9219_i (EC 2.1.1.196), no gene assigned.
- cobalt-precorrin-8x <=> cobyrinate in the intracellular. MNXR37818_i, no gene assigned.
- S-adenosyl-L-homocysteine + malonyl-CoA methyl ester <=> S-adenosyl-L-methionine + malonyl-CoA in the intracellular. MNXR62389_i (EC 2.1.1.197), no gene assigned.
- 3 H(+) + 4-coumaroyl-CoA + 3 malonyl-CoA <=> 4 CoA + 2',4,4',6'-tetrahydroxychalcone + 3 CO(2) in the intracellular. MNXR62047_i (EC 2.3.1.74), encoded by MetaCyc_GHDQ_1511_MONOMER.
- CO(2) + phosphoenolpyruvate + IDP <=> ITP(3-) + oxaloacetate in the intracellular. MNXR62608_i (EC 4.1.1.32), encoded by MetaCyc_GHDQ_695_MONOMER or MetaCyc_GHDQ_2240_MONOMER.
- H(+) + pyruvate + a [pyruvate dehydrogenase E2 protein] N6-lipoyl-L-lysine <=> CO(2) + a [pyruvate dehydrogenase E2 protein] N6-S-acetyldihydrolipoyl-L-lysine in the intracellular. MNXR24112_i (EC 1.2.4.1), no gene assigned.
- Thiamine diphosphate + a [pyruvate dehydrogenase E2 protein] N6-S-acetyldihydrolipoyl-L-lysine <=> a [pyruvate dehydrogenase E2 protein] N6-lipoyl-L-lysine + 2-Hydroxyethyl-ThPP in the intracellular. MNXR62612_i, no gene assigned.
- H(+) + a 2(R)-hydroperoxy fatty acid <=> CO(2) + H2O + fatty aldehyde in the intracellular. MNXR63219_i, no gene assigned.
- 2 H(+) + 2-Methyl-4-amino-5-hydroxymethylpyrimidine diphosphate + 2-(2-carboxy-4-methylthiazol-5-yl)ethyl phosphate <=> diphosphate(3-) + CO(2) + thiamine(1+) monophosphate(2-) in the intracellular. MNXR62640_i (EC 2.5.1.3), encoded by MetaCyc_GHDQ_766_MONOMER.
- 4-hydroxybenzoate + all-trans-Heptaprenyl diphosphate <=> diphosphate(3-) + 3-heptaprenyl-4-hydroxybenzoate in the intracellular. MNXR63715_i (EC 2.5.1.39), encoded by MetaCyc_GHDQ_1179_MONOMER or MetaCyc_GHDQ_1422_MONOMER.
- H(+) + diphosphate(3-) + 3-decaprenyl-4-hydroxybenzoate <=> 4-hydroxybenzoate + all-trans-decaprenyl diphosphate in the intracellular. MNXR56197_i (EC 2.5.1.39), encoded by MetaCyc_GHDQ_1179_MONOMER or MetaCyc_GHDQ_1422_MONOMER.
- 4-hydroxybenzoate + a polyisoprenyl diphosphate <=> diphosphate(3-) + a 4-hydroxy-3-polyprenylbenzoate in the intracellular. MNXR21421_i (EC 2.5.1.39), encoded by MetaCyc_GHDQ_1179_MONOMER or MetaCyc_GHDQ_1422_MONOMER.
- H(+) + diphosphate(3-) + GTP <=> H(+) + guanosine 3'-diphosphate 5'-triphosphate + H2O in the intracellular. MNXR63945_i (EC 3.1.7.2), encoded by MetaCyc_GHDQ_112_MONOMER.
- H(+) + 2 phosphate <=> diphosphate(3-) + H2O in the intracellular. diphosphate phosphohydrolase (EC 3.6.1.1), encoded by MetaCyc_GHDQ_1960_MONOMER. KEGG R00004.
- H2O + ribonucleoside triphosphate <=> H(+) + diphosphate(3-) + a nucleoside monophosphate in the intracellular. MNXR36946_i (EC 3.6.1.19), encoded by MetaCyc_GHDQ_924_MONOMER or MetaCyc_GHDQ_1210_MONOMER or MetaCyc_GHDQ_2252_MONOMER.
- DNA <=> DNA + a nucleoside monophosphate in the intracellular. MNXR36846_i (EC 3.1.11.2), encoded by MetaCyc_GHDQ_665_MONOMER.
- a nucleoside monophosphate + polynucleotide <=> a tRNA precursor in the intracellular. MNXR61640_i (EC 3.1.13.5), encoded by MetaCyc_GHDQ_1303_MONOMER.
- H2O + a tRNA precursor <=> mature tRNA + a single-stranded oligoribonucleotide in the intracellular. MNXR61653_i (EC 3.1.26.11), encoded by MetaCyc_GHDQ_2865_MONOMER.
- a tRNA precursor with a short 3' extension <=> an uncharged tRNA + a nucleoside monophosphate in the intracellular. MNXR38002_i (EC 3.1.13.5), encoded by MetaCyc_GHDQ_1303_MONOMER.
- a tRNA precursor with a 5' extension <=> a single-stranded RNA + an uncharged tRNA in the intracellular. MNXR24308_i (EC 3.1.26.5), no gene assigned.
- RNase III mRNA processing substrate <=> RNase III processing product mRNA + 2 a single-stranded RNA in the intracellular. MNXR19663_i (EC 3.1.26.3), encoded by MetaCyc_GHDQ_2607_MONOMER.
- a tRNA precursor with a 5' extension and a short 3' extension <=> a single-stranded RNA + a tRNA precursor with a short 3' extension in the intracellular. MNXR19665_i (EC 3.1.26.5), no gene assigned.
- ribonucleoside diphosphate + an uncharged tRNA <=> a tRNA precursor with a short 3' extension + phosphate in the intracellular. MNXR38000_i (EC 2.7.7.56), encoded by MetaCyc_GHDQ_311_MONOMER.
- a tRNA precursor with a 5' extension and a short 3' extension <=> a tRNA precursor with a 5' extension + a nucleoside monophosphate in the intracellular. MNXR38001_i (EC 3.1.13.5), encoded by MetaCyc_GHDQ_1303_MONOMER.
- a tRNA precursor with a 5' extension and a long 3' trailer <=> a tRNA precursor with a 5' extension + a nucleoside monophosphate in the intracellular. MNXR37944_i (EC 3.1.13.1), encoded by MetaCyc_GHDQ_2865_MONOMER.
- ribonucleoside diphosphate + a tRNA precursor with a 5' extension <=> a tRNA precursor with a 5' extension and a short 3' extension + phosphate in the intracellular. MNXR37999_i (EC 2.7.7.56), encoded by MetaCyc_GHDQ_311_MONOMER.
- a polycistronic tRNA precursor <=> a tRNA precursor with a 5' extension and a short 3' extension + a polycistronic tRNA precursor in the intracellular. MNXR24313_i (EC 3.1.26.12), no gene assigned.
- a tRNA precursor with a 5' extension and a long 3' trailer <=> a tRNA precursor with a 5' extension and a short 3' extension + a nucleoside monophosphate in the intracellular. MNXR37998_i (EC 3.1.13.1), encoded by MetaCyc_GHDQ_119_MONOMER.
- H2O + single-stranded DNA <=> a single-stranded oligodeoxyribonucleotide + a nucleoside monophosphate in the intracellular. MNXR61637_i (EC 3.1.11.6), encoded by MetaCyc_GHDQ_279_MONOMER or MetaCyc_GHDQ_1006_MONOMER.
- a polycistronic tRNA precursor <=> a polycistronic tRNA precursor + a tRNA precursor with a 5' extension and a long 3' trailer in the intracellular. MNXR24306_i (EC 3.1.26.12), no gene assigned.
- 2'-deoxyribonucleoside triphosphate + DNA <=> diphosphate(3-) + DNA in the intracellular. Deoxynucleoside triphosphate:DNA deoxynucleotidyltransferase (EC 2.7.7.31, 2.7.7.49, 2.7.7.7), encoded by MetaCyc_GHDQ_93_MONOMER or MetaCyc_GHDQ_666_MONOMER or MetaCyc_GHDQ_751_MONOMER or MetaCyc_GHDQ_936_MONOMER or MetaCyc_GHDQ_1288_MONOMER or MetaCyc_GHDQ_2135_MONOMER or MetaCyc_GHDQ_2161_MONOMER. KEGG R00379.
- DNA + 2,6-diamino-5-formamido-4-hydroxypyrimidine <=> a DNA containing ring-opened 7-methylguanine + H2O in the intracellular. MNXR36914_i (EC 3.2.2.23), encoded by MetaCyc_GHDQ_324_MONOMER.
- DNA + an alkylated nucleobase <=> an alkylated DNA + H2O in the intracellular. MNXR61738_i (EC 3.2.2.21), encoded by MetaCyc_GHDQ_1251_MONOMER.
- diphosphate(3-) + AMP + 3-phenylpropionyl-CoA <=> CoA + 3-phenylpropionate + ATP in the intracellular. MNXR20707_i, no gene assigned.
- H(+) + ATP + molybdopterin(3-) <=> diphosphate(3-) + adenylyl-molybdopterin in the intracellular. MNXR63502_i (EC 2.7.7.75), encoded by MetaCyc_GHDQ_3081_MONOMER.
- H(+) + molybdic acid + adenylyl-molybdopterin <=> 3 H(+) + AMP + H2O + MoO2-molybdopterin cofactor in the intracellular. adenylyl-molybdopterin:molybdate molybdate transferase (AMP-forming) (EC 2.10.1.1), encoded by MetaCyc_GHDQ_1195_MONOMER. KEGG R09735.
- diphosphate(3-) + AMP + a (R)-2-hydroxy straight chain 2,3,4-saturated fatty acyl CoA <=> CoA + ATP + a (R)-2-hydroxy straight chain 2,3,4-saturated fatty acid in the intracellular. MNXR64146_i (EC 6.2.1.-), no gene assigned.
- ATP + a [protein]-L-lysine + a ubiquitin <=> diphosphate(3-) + AMP + a protein-N-ubiquityl-lysine in the intracellular. MNXR24856_i (EC 6.3.2.19), encoded by MetaCyc_GHDQ_514_MONOMER.
- a biotinylated [BCCP monomer] + diphosphate(3-) + AMP <=> a [biotin-carboxyl-carrier protein monomer] + ATP + biotin in the intracellular. MNXR20176_i (EC 6.3.4.15), encoded by MetaCyc_GHDQ_1306_MONOMER.
- H(+) + canavaninosuccinate + diphosphate(3-) + AMP <=> O-ureidohomoserine + ATP + L-aspartate(1-) in the intracellular. MNXR20784_i (EC 6.3.4.5), encoded by MetaCyc_GHDQ_2487_MONOMER.
- carbamoyl phosphate(2-) + L-canaline <=> O-ureidohomoserine + phosphate in the intracellular. MNXR23556_i (EC 2.1.3.-), encoded by MetaCyc_GHDQ_2492_MONOMER.
- H(+) + diphosphate(3-) + N-acetylmuramoyl-L-alanyl-D-isoglutaminyl-N-(β-D-asparaginyl)-L-lysyl-D-alanyl-D-alanine-diphosphoundecaprenyl-N-acetylglucosamine + AMP <=> N-acetylmuramoyl-L-alanyl-D-isoglutaminyl-N-(β-D-asparatyl)-L-lysyl-D-alanyl-D-alanine-diphosphoundecaprenyl-N-acetylglucosamine + NH4(+) + ATP in the intracellular. MNXR21397_i (EC 6.3.1.-), encoded by MetaCyc_GHDQ_1023_MONOMER.
- NH4(+) + 2-oxobutanoate <=> L-homoserine zwitterion in the intracellular. MNXR5580_i (EC 4.4.1.1), encoded by MetaCyc_GHDQ_450_MONOMER.
- L-homoserine zwitterion <=> H(+) + 2-aminobut-2-enoate: C4H6NO2 + H2O in the intracellular. RXN-14049, encoded by MetaCyc_GHDQ_450_MONOMER.
- L-cystathionine dizwitterion <=> H(+) + 2-aminobut-2-enoate: C4H6NO2 + L-cysteine zwitterion in the intracellular. RXN-14048, encoded by MetaCyc_GHDQ_450_MONOMER.
- H(+) + succinate(2-) + cystathionine <=> L-cysteine zwitterion + O-succinyl-L-homoserinate(1-) in the intracellular. R02508 (EC 2.5.1.48), encoded by Cabther_A0012. KEGG R02508.
- O-phosphonato-L-homoserine(2-) + L-cysteine zwitterion <=> L-cystathionine dizwitterion + phosphate in the intracellular. MNXR20243_i (EC 2.5.1.-), encoded by MetaCyc_GHDQ_12_MONOMER.
- (5-hydroxyindol-3-yl)acetaldehyde + L-cysteine zwitterion <=> 5-hydroxyindole thiazolidine carboxylate + H2O in the intracellular. MNXR21031_i, no gene assigned.
- alpha-aminobutyric acid + H2O <=> 2-oxobutanoate + NH4(+) + 2 H(+) in the intracellular. RXN-14033, encoded by MetaCyc_GHDQ_450_MONOMER.
- H2O + cystine zwitterion <=> NH4(+) + pyruvate + 3-disulfanyl-L-alanine zwitterion in the intracellular. MNXR37072_i (EC 4.4.1.-), encoded by MetaCyc_GHDQ_450_MONOMER.
- 4 H(+) + H2O + 4 porphobilinogen(1-) <=> 4 H(+) + 4 NH4(+) + hydroxymethylbilane in the intracellular. MNXR37222_i (EC 2.5.1.61), encoded by MetaCyc_GHDQ_446_MONOMER.
- H2O + uroporphyrinogen III(8-) <=> hydroxymethylbilane in the intracellular. MNXR32575_i (EC 4.2.1.75), encoded by MetaCyc_GHDQ_1290_MONOMER.
- H2O + [tRNAArg2]-adenosine34 <=> NH4(+) + [tRNAArg2]-inosine34 in the intracellular. MNXR24109_i (EC 3.5.4.-), encoded by MetaCyc_GHDQ_1010_MONOMER.
- H(+) + NH4(+) <=> NH4(+) in the intracellular. MNXR24226_i, no gene assigned.
- pyruvate + 3'-phospho-L-histidine <=> a [protein]-L-histidine + phosphoenolpyruvate in the intracellular. MNXR61613_i (EC 2.7.3.9), encoded by MetaCyc_GHDQ_182_MONOMER.
- 2-Amino-4-hydroxy-6-hydroxymethyl-7,8-dihydropteridine diphosphate + 4-(β-D-ribofuranosyl)aminobenzene-5'-phosphate <=> 2 H(+) + diphosphate(3-) + 7,8-H2pterin-6-yl-methyl-4-(β-D-ribofuranosyl)aminobenzene 5'-phosphate in the intracellular. MNXR55232_i, encoded by MetaCyc_GHDQ_328_MONOMER.
- ATP + a glutamine synthase <=> diphosphate(3-) + adenylyl-glutamine synthase in the intracellular. MNXR20434_i (EC 2.7.7.42), encoded by MetaCyc_GHDQ_2120_MONOMER.
- a carboxy-adenylated small subunit of molybdopterin synthase + diphosphate(3-) <=> a small subunit of molybdopterin synthase + ATP in the intracellular. MNXR21418_i (EC 2.7.7.80), no gene assigned.
- Dimethylallyl diphosphate + polynucleotide <=> diphosphate(3-) + a tRNA containing N6-dimethylallyladenosine in the intracellular. MNXR63935_i (EC 2.5.1.75), encoded by MetaCyc_GHDQ_2096_MONOMER.
- 2 Geranylgeranyl diphosphate <=> 2 diphosphate(3-) + all-trans-phytoene in the intracellular. geranylgeranyl-diphosphate:geranylgeranyl-diphosphate geranylgeranyltransferase (EC 2.5.1.-, 2.5.1.99), encoded by MetaCyc_GHDQ_1235_MONOMER. KEGG R07916.
- 2 trans,trans,cis-Geranylgeranyl diphosphate <=> 2 diphosphate(3-) + 15-cis-phytoene in the intracellular. MNXR62927_i (EC 2.5.1.32), encoded by MetaCyc_GHDQ_1235_MONOMER.
- diphosphate(3-) + RNA <=> RNA + ribonucleoside triphosphate in the intracellular. MNXR14612_i (EC 2.7.7.48, 2.7.7.6), encoded by MetaCyc_GHDQ_241_MONOMER or MetaCyc_GHDQ_242_MONOMER or MetaCyc_GHDQ_1484_MONOMER.
- RNA + ribonucleoside diphosphate <=> RNA + phosphate in the intracellular. MNXR17217_i (EC 2.7.7.56, 2.7.7.8), encoded by MetaCyc_GHDQ_119_MONOMER or MetaCyc_GHDQ_311_MONOMER.
- H(+) + ATP + ribonucleoside diphosphate <=> ribonucleoside triphosphate + ADP in the intracellular. ATP:nucleoside-diphosphate phosphotransferase (EC 2.7.4.6), encoded by MetaCyc_GHDQ_317_MONOMER. KEGG R00331.
- thioredoxin + ribonucleoside triphosphate <=> thioredoxin disulfide + H2O + 2'-deoxyribonucleoside triphosphate in the intracellular. 2'-Deoxyribonucleoside triphosphate:oxydized-thioredoxin 2'-oxidoreductase (EC 1.17.4.2), encoded by MetaCyc_GHDQ_2881_MONOMER. KEGG R04315.
- H2O + 2'-deoxyribonucleoside triphosphate + an oxidized flavodoxin <=> a reduced flavodoxin + ribonucleoside triphosphate in the intracellular. MNXR62120_i, encoded by MetaCyc_GHDQ_2881_MONOMER.
- a 7,8-dihydroxy-long-chain acyl-[acp]: + dioxygen + a reduced flavodoxin <=> 7-oxoheptanoyl-[acyl-carrier-protein]: + an n-alkanal + 2 H2O + an oxidized flavodoxin in the intracellular. RXN-13991, no gene assigned.
- a 7-hydroxy-long-chain acyl-[acp]: + a reduced flavodoxin + dioxygen <=> a 7,8-dihydroxy-long-chain acyl-[acp]: + an oxidized flavodoxin + H2O in the intracellular. RXN-13836, no gene assigned.
- thioredoxin + alkyl hydroperoxide <=> thioredoxin disulfide + H2O + a primary alcohol in the intracellular. MNXR63926_i (EC 1.11.1.15), encoded by MetaCyc_GHDQ_2750_MONOMER or MetaCyc_GHDQ_293_MONOMER or MetaCyc_GHDQ_528_MONOMER or MetaCyc_GHDQ_544_MONOMER or MetaCyc_GHDQ_896_MONOMER or MetaCyc_GHDQ_988_MONOMER or MetaCyc_GHDQ_1246_MONOMER or MetaCyc_GHDQ_1423_MONOMER or MetaCyc_GHDQ_1965_MONOMER.
- a primary alcohol + phosphate <=> phosphate monoester (0) + H2O in the intracellular. phosphate-monoester phosphohydrolase (EC 3.1.3.1, 3.1.3.2), encoded by MetaCyc_GHDQ_764_MONOMER or MetaCyc_GHDQ_776_MONOMER. KEGG R00626.
- [protein]-disulfide + H2O + a primary alcohol <=> alkyl hydroperoxide + 2 peptidyl-cysteine in the intracellular. MNXR61450_i (EC 1.11.1.15), encoded by MetaCyc_GHDQ_2750_MONOMER or MetaCyc_GHDQ_293_MONOMER or MetaCyc_GHDQ_528_MONOMER or MetaCyc_GHDQ_544_MONOMER or MetaCyc_GHDQ_896_MONOMER or MetaCyc_GHDQ_988_MONOMER or MetaCyc_GHDQ_1246_MONOMER or MetaCyc_GHDQ_1423_MONOMER or MetaCyc_GHDQ_1965_MONOMER.
- H2O + glycerol 1-phosphodiester <=> H(+) + sn-glycerol 3-phosphate(2-) + a primary alcohol in the intracellular. Glycerophosphodiester glycerophosphohydrolase (EC 3.1.4.46), encoded by MetaCyc_GHDQ_65_MONOMER or MetaCyc_GHDQ_1957_MONOMER. KEGG R00857.
- a primary alcohol + an oxidized azurin <=> aldehyde + a reduced azurin in the intracellular. alcohol:azurin oxidoreductase (EC 1.1.9.1), encoded by MetaCyc_GHDQ_2808_MONOMER. KEGG R09480.
- Ubiquinone-8 + sn-glycerol 3-phosphate(2-) <=> ubiquinol-8 + glycerone phosphate in the intracellular. MNXR55516_i (EC 1.1.5.3, 1.1.99.5), encoded by MetaCyc_GHDQ_1653_MONOMER.
- glycerone phosphate + an electron-transfer-related quinol <=> an electron-transfer-related quinone + sn-glycerol 3-phosphate(2-) in the intracellular. MNXR49865_i (EC 1.1.5.3), encoded by MetaCyc_GHDQ_1653_MONOMER.
- 7,7',9,9'-tetra-cis-lycopene + an electron-transfer-related quinol <=> an electron-transfer-related quinone + 7,9,9'-tri-cis-neurosporene in the intracellular. MNXR49456_i, encoded by MetaCyc_GHDQ_2116_MONOMER.
- 9,9'-di-cis-zeta-carotene + an electron-transfer-related quinone <=> 7,9,9'-tri-cis-neurosporene + an electron-transfer-related quinol in the intracellular. MNXR49455_i, encoded by MetaCyc_GHDQ_2116_MONOMER.
- 9,9'-di-cis-zeta-carotene + 2 an electron-transfer-related quinone <=> 7,7',9,9'-tetra-cis-lycopene + 2 an electron-transfer-related quinol in the intracellular. MNXR49572_i (EC 1.3.5.6), encoded by MetaCyc_GHDQ_2116_MONOMER.
- sn-glycerol 1-phosphate(2-) + a diacylglycerol prolipoprotein <=> a prolipoprotein + sn-glycerol 3-phosphate(2-) in the intracellular. MNXR63856_i, encoded by MetaCyc_GHDQ_206_MONOMER or MetaCyc_GHDQ_1650_MONOMER.
- thioredoxin <=> thioredoxin disulfide + 2 e(-) in the intracellular. MNXR64198_i, no gene assigned.
- thioredoxin + L-methionine (S)-S-oxide zwitterion <=> thioredoxin disulfide + H2O + L-methionine zwitterion in the intracellular. L-methionine:thioredoxin-disulfide S-oxidoreductase (EC 1.8.4.11, 1.8.4.13), encoded by MetaCyc_GHDQ_1853_MONOMER. KEGG R07606.
- thioredoxin + a protein-L-methionine-(R)-S-oxide <=> thioredoxin disulfide + H2O + L-methionine zwitterion in the intracellular. MNXR61474_i (EC 1.8.4.12), encoded by MetaCyc_GHDQ_2978_MONOMER.
- thioredoxin + L-methionine (R)-S-oxide zwitterion <=> thioredoxin disulfide + H2O + L-methionine zwitterion in the intracellular. L-methionine:thioredoxin-disulfide S-oxidoreductase [L-methionine (R)-S-oxide-forming] (EC 1.8.4.14), encoded by MetaCyc_GHDQ_2978_MONOMER. KEGG R07608.
- thioredoxin + ribonucleoside diphosphate <=> thioredoxin disulfide + H2O + 2'-deoxyribonucleoside diphosphate in the intracellular. 2'-Deoxyribonucleoside diphosphate:oxidized-thioredoxin 2'-oxidoreductase (EC 1.17.4.1), encoded by MetaCyc_GHDQ_2311_MONOMER or MetaCyc_GHDQ_2880_MONOMER or MetaCyc_GHDQ_2881_MONOMER. KEGG R04294.
- 2 H(+) + 3-oxocholest-4-en-26-oate + CoA + ATP <=> diphosphate(3-) + AMP + 3-oxocholest-4-en-26-oyl-CoA in the intracellular. MNXR62670_i (EC 6.2.1.3), encoded by MetaCyc_GHDQ_2534_MONOMER or MetaCyc_GHDQ_2537_MONOMER or MetaCyc_GHDQ_2883_MONOMER or MetaCyc_GHDQ_3061_MONOMER or MetaCyc_GHDQ_100_MONOMER or MetaCyc_GHDQ_243_MONOMER or MetaCyc_GHDQ_405_MONOMER or MetaCyc_GHDQ_1473_MONOMER.
- diphosphate(3-) + AMP + 3-[(3aS,4S,7aS)-7a-methyl-1,5-dioxo-octahydro-1H-inden-4-yl]propanoyl-CoA <=> CoA + ATP + 9,17-dioxo-1,2,3,4,10,19-hexanorandrostan-5-oate in the intracellular. MNXR22341_i (EC 6.2.1.3), encoded by MetaCyc_GHDQ_2534_MONOMER or MetaCyc_GHDQ_2537_MONOMER or MetaCyc_GHDQ_2883_MONOMER or MetaCyc_GHDQ_3061_MONOMER or MetaCyc_GHDQ_100_MONOMER or MetaCyc_GHDQ_243_MONOMER or MetaCyc_GHDQ_405_MONOMER or MetaCyc_GHDQ_1473_MONOMER.
- H2O + thiamine(1+) monophosphate(2-) <=> thiamine(1+) + phosphate in the intracellular. MNXR5047_i (EC 3.1.3.2), encoded by MetaCyc_GHDQ_764_MONOMER.
- H(+) + AMP + Thiamine diphosphate <=> ATP + thiamine(1+) in the intracellular. MNXR57101_i (EC 2.7.6.2), no gene assigned.
- S-adenosyl-L-homocysteine + cobalt-precorrin-5A <=> S-adenosyl-L-methionine + cobalt-precorrin-4 in the intracellular. MNXR37817_i (EC 2.1.1.133), no gene assigned.
- H(+) + S-adenosyl-L-methionine + cobalt-precorrin-3 <=> S-adenosyl-L-homocysteine + cobalt-precorrin-4 in the intracellular. MNXR37816_i (EC 2.1.1.131), no gene assigned.
- H(+) + S-adenosyl-L-homocysteine + cobalt-precorrin-3 <=> S-adenosyl-L-methionine + cobalt-precorrin-2 in the intracellular. MNXR37815_i (EC 2.1.1.151), no gene assigned.
- S-alkyl-L-cysteine + glycine <=> a [Cys-Gly]-S-conjugate + H2O in the intracellular. MNXR36124_i (EC 3.4.11.2), encoded by MetaCyc_GHDQ_904_MONOMER or MetaCyc_GHDQ_1167_MONOMER or MetaCyc_GHDQ_1467_MONOMER or MetaCyc_GHDQ_1674_MONOMER.
- H2O + 4-hydroxy-2-nonenal-[Cys-Gly] conjugate <=> glycine + 4-hydroxy-2-nonenal-[L-Cys] conjugate in the intracellular. MNXR63160_i (EC 3.4.11.2), no gene assigned.
- 2 H(+) + dioxygen + L-tryptophan zwitterion <=> N-formylkynurenine in the intracellular. MNXR37809_i (EC 1.13.11.11, 1.13.11.52), encoded by MetaCyc_GHDQ_2954_MONOMER.
- 2 Fe(2+) + 2 dioxygen <=> 2 Fe(3+) + 2 superoxide in the intracellular. MNXR22215_i, no gene assigned.
- H(+) + Fe(2+) + hydrogen peroxide <=> Fe(3+) + H2O + hydroxyl in the intracellular. MNXR62621_i, no gene assigned.
- H(+) + 8-oxo-dGTP <=> dGTP(3-) + hydroxyl in the intracellular. MNXR62372_i, no gene assigned.
- H(+) + 8-oxo-GTP <=> GTP + hydroxyl in the intracellular. MNXR62371_i, no gene assigned.
- L-phenylalanine + 10-formyltetrahydrofolate(2-) + dioxygen <=> L-tyrosine zwitterion + 10-formyltetrahydrofolate-4a-carbinolamine: C20H21N7O8 in the intracellular. RXN-13907, encoded by MetaCyc_GHDQ_770_MONOMER.
- 5,6,7,8-tetrahydrobiopterin + dioxygen + L-phenylalanine <=> 4a-hydroxytetrahydrobiopterin + L-tyrosine zwitterion in the intracellular. L-phenylalanine,tetrahydrobiopterin:oxygen oxidoreductase(4-hydroxylating) (EC 1.14.16.1), encoded by MetaCyc_GHDQ_770_MONOMER. KEGG R07211.
- a tetrahydrofolate-glutamate + ATP + L-glutamate <=> a tetrahydrofolate-glutamate + ADP + phosphate in the intracellular. MNXR37108_i (EC 6.3.2.17), encoded by MetaCyc_GHDQ_524_MONOMER.
- H(+) + NADH(2-) + an [eIF5A-precursor]-N-(4-aminobutylidene)-lysine <=> an [eIF5A-precursor]-deoxyhypusine + NAD(+) in the intracellular. [eIF5A-precursor]-deoxyhypusine:NAD+ oxidoreductase (EC 2.5.1.46), encoded by MetaCyc_GHDQ_1572_MONOMER or MetaCyc_GHDQ_2074_MONOMER. KEGG R07478.
- H(+) + an [eIF5A-precursor]-deoxyhypusine + propane-1,3-diamine <=> spermidine(3+) + an [eIF5A-precursor]-lysine in the intracellular. MNXR19533_i (EC 2.5.1.46), encoded by MetaCyc_GHDQ_1572_MONOMER or MetaCyc_GHDQ_2074_MONOMER.
- an [eIF5A-precursor]-lysine + a [protein]-N-(4-aminobutylidene)-lysine <=> a [protein]-L-lysine + an [eIF5A-precursor]-N-(4-aminobutylidene)-lysine in the intracellular. MNXR62977_i, encoded by MetaCyc_GHDQ_1572_MONOMER or MetaCyc_GHDQ_2074_MONOMER.
- H(+) + propane-1,3-diamine + a [protein]-N-(4-aminobutylidene)-lysine <=> N-[(E)-4-ammoniobutylidene]propane-1,3-diaminium + a [protein]-L-lysine in the intracellular. MNXR62976_i, encoded by MetaCyc_GHDQ_1572_MONOMER or MetaCyc_GHDQ_2074_MONOMER.
- H(+) + NADH(2-) + N-[(E)-4-ammoniobutylidene]propane-1,3-diaminium <=> spermidine(3+) + NAD(+) in the intracellular. spermidine:NAD+ oxidoreductase (EC 2.5.1.46), encoded by MetaCyc_GHDQ_1572_MONOMER or MetaCyc_GHDQ_2074_MONOMER. KEGG R07477.
- NAD(+) <=> cyclic ADP-ribose: C15H20N5O13P2 + nicotinamide in the intracellular. RXN-13872, no gene assigned.
- cyclic ADP-ribose: C15H20N5O13P2 + H2O <=> ADP-D-ribose + H(+) in the intracellular. RXN-13873, no gene assigned.
- ADP-D-ribosyl-(dinitrogen reductase) <=> a dinitrogen reductase + ADP-D-ribose in the intracellular. MNXR19817_i (EC 3.2.2.24), encoded by MetaCyc_GHDQ_1497_MONOMER.
- H(+) + NADH(2-) + 3-methoxy-4-hydroxyphenylglycolaldehyde <=> 3-methoxy-4-hydroxyphenylglycol + NAD(+) in the intracellular. MNXR21100_i (EC 1.1.1.1), encoded by MetaCyc_GHDQ_2808_MONOMER.
- H(+) + NADH(2-) + 3-methylthiopropanal <=> 3-methylthiopropanol + NAD(+) in the intracellular. MNXR22914_i (EC 1.1.1.1), encoded by MetaCyc_GHDQ_2808_MONOMER.
- H(+) + NADH(2-) + ketone <=> a secondary alcohol + NAD(+) in the intracellular. Secondary_alcohol:NAD+ oxidoreductase (EC 1.1.1.1, 1.1.1.-), encoded by MetaCyc_GHDQ_2808_MONOMER. KEGG R00624.
- 2 H(+) + NADH(2-) + urate <=> 9H-xanthine + H2O + NAD(+) in the intracellular. MNXR26379_i (EC 1.17.1.4), encoded by MetaCyc_GHDQ_2629_MONOMER.
- phytol + NAD(+) <=> phytenal: C20H38O + NADH(2-) + H(+) in the intracellular. RXN66-478, encoded by MetaCyc_GHDQ_2808_MONOMER.
- H(+) + NADH(2-) + 3,22-dioxochol-4-en-24-oyl-CoA <=> NAD(+) + 22-hydroxy-3-oxochol-4-en-24-oyl-CoA in the intracellular. MNXR22324_i (EC 1.1.1.35), encoded by MetaCyc_GHDQ_2333_MONOMER or MetaCyc_GHDQ_286_MONOMER or MetaCyc_GHDQ_1474_MONOMER.
- H(+) + NADH(2-) + 3-methylbutanal <=> isoamylol + NAD(+) in the intracellular. 3-Methylbutanol:NAD(P) oxidoreductase (EC 1.1.1.1, 1.1.1.265), encoded by MetaCyc_GHDQ_2808_MONOMER. KEGG R05685.
- H(+) + NADH(2-) + 4-hydroxybenzoyl-acetyl-CoA <=> 3-(4-hydroxyphenyl)-3-hydroxy-propionyl-CoA + NAD(+) in the intracellular. MNXR21331_i (EC 1.1.1.35), encoded by MetaCyc_GHDQ_2333_MONOMER or MetaCyc_GHDQ_286_MONOMER or MetaCyc_GHDQ_1474_MONOMER.
- H2O + 4-coumaroyl-CoA <=> 3-(4-hydroxyphenyl)-3-hydroxy-propionyl-CoA in the intracellular. MNXR21330_i (EC 4.2.1.17), encoded by MetaCyc_GHDQ_2375_MONOMER or MetaCyc_GHDQ_2843_MONOMER or MetaCyc_GHDQ_2913_MONOMER or MetaCyc_GHDQ_737_MONOMER or MetaCyc_GHDQ_1341_MONOMER or MetaCyc_GHDQ_1583_MONOMER or MetaCyc_GHDQ_2019_MONOMER.